Glutamate metabolism in Pseudomonas aeruginosa PAO1
Subsystem of paer (cdanielmachado/carveme), a genome-scale metabolic model of Pseudomonas aeruginosa PAO1. It holds 7 reactions and 13 genes.
The model file names no subsystems; reactions are grouped by the subsystem or pathway that their identifiers have in BiGG, VMH, KEGG or MetaCyc, so a group may be only a fragment of its pathway.

1. Glutamine synthetase, EC 6.3.1.2
   ATP + L-Glutamate + Ammonium => ADP + L-Glutamine + H+ + Phosphate  (cytosol)
   Genes: spuI [PA0296] or glnA [PA5119] or (PA3356 and PA5508)

2. Glutaminase, EC 6.3.5.5
   L-Glutamine + H2O => L-Glutamate + Ammonium  (cytosol)
   Genes: ansB [PA1337] or PA1638

3. Glutamate Decarboxylase, EC 4.1.1.15
   L-Glutamate + H+ => 4-Aminobutanoate + CO2  (cytosol)
   Genes: speA [PA4839]

4. Glutamate dehydrogenase  NAD, EC 1.4.1.4
   L-Glutamate + H2O + NAD+ => 2-Oxoglutarate + H+ + NADH + Ammonium  (cytosol)
   Genes: gdhB [PA3068]

5. Glutamate dehydrogenase (NADP), EC 1.4.1.4
   L-Glutamate + H2O + NADP+ <=> 2-Oxoglutarate + H+ + NADPH + Ammonium  (cytosol)
   Genes: gdhA [PA4588]

6. Glutamate synthase  NADH2, EC 1.4.1.14
   2-Oxoglutarate + L-Glutamine + H+ + NADH => 2 L-Glutamate + NAD+  (cytosol)
   Genes: PA3602

7. Glutamate synthase (NADPH), EC 1.4.1.13
   2-Oxoglutarate + L-Glutamine + H+ + NADPH => 2 L-Glutamate + NADP+  (cytosol)
   Genes: PA0440 or (gltD [PA5035] and gltB [PA5036])